EMBL GEMs Gordonia terrae 3612: Histidine metabolism
Organism: Gordonia terrae 3612
11 reactions and 12 genes.
The model file names no subsystems; reactions are grouped by the subsystem or pathway that their identifiers have in BiGG, VMH, KEGG or MetaCyc, so a group may be only a fragment of its pathway.

1. Allantoate amidinohydrolase  reversible, EC 3.5.3.4
   Allantoate + H2O ⇌ (-)-Ureidoglycolate + Urea  (cytosol)

2. Phosphoribosylpyrophosphate synthetase, EC 2.7.6.1
   ATP + Alpha-D-Ribose 5-phosphate ⇌ AMP + H+ + 5-Phospho-alpha-D-ribose 1-diphosphate  (cytosol)
   Genes: BCM27_RS08080 [WP_004022643_1] or BCM27_RS22705 [WP_033205193_1]

3. ATP phosphoribosyltransferase, EC 2.4.2.17
   ATP + 5-Phospho-alpha-D-ribose 1-diphosphate → Diphosphate + 1-(5-Phosphoribosyl)-ATP  (cytosol)
   Genes: hisG [WP_004019075_1]

4. Phosphoribosyl-ATP pyrophosphatase, EC 3.6.1.31
   H2O + 1-(5-Phosphoribosyl)-ATP → H+ + Diphosphate + 1-(5-Phosphoribosyl)-AMP  (cytosol)
   Genes: BCM27_RS12595 [WP_004019076_1]

5. Phosphoribosyl-AMP cyclohydrolase, EC 3.5.4.19
   H2O + 1-(5-Phosphoribosyl)-AMP → 1-(5-Phosphoribosyl)-5-[(5-phosphoribosylamino)methylideneamino]imidazole-4-carboxamide  (cytosol)
   Genes: hisI [WP_004021168_1]

6. 1-(5-phosphoribosyl)-5-[(5-phosphoribosylamino)methylideneamino)imidazole-4-carboxamide isomerase, EC 5.3.1.16
   1-(5-Phosphoribosyl)-5-[(5-phosphoribosylamino)methylideneamino]imidazole-4-carboxamide ⇌ 5-[(5-phospho-1-deoxyribulos-1-ylamino)methylideneamino]-1-(5-phosphoribosyl)imidazole-4-carboxamide  (cytosol)
   Genes: priA [WP_004021171_1]

7. Imidazole-glycerol-3-phosphate synthase, EC 4.1.3.-
   L-Glutamine + 5-[(5-phospho-1-deoxyribulos-1-ylamino)methylideneamino]-1-(5-phosphoribosyl)imidazole-4-carboxamide → 5-Amino-1-(5-Phospho-D-ribosyl)imidazole-4-carboxamide + D-erythro-1-(Imidazol-4-yl)glycerol 3-phosphate + L-Glutamate + H+  (cytosol)
   Genes: hisF [WP_004021169_1]

8. Imidazoleglycerol-phosphate dehydratase, EC 4.2.1.19
   D-erythro-1-(Imidazol-4-yl)glycerol 3-phosphate → H2O + 3-(Imidazol-4-yl)-2-oxopropyl phosphate  (cytosol)
   Genes: hisB [WP_004021174_1]

9. Histidinol-phosphate transaminase, EC 2.6.1.9
   L-Glutamate + 3-(Imidazol-4-yl)-2-oxopropyl phosphate → 2-Oxoglutarate + L-Histidinol phosphate  (cytosol)
   Genes: BCM27_RS15165 [WP_004021175_1] or cobC [WP_004022950_1] or hisC [WP_033204566_1]

10. Histidinol-phosphatase, EC 3.1.3.15
   H2O + L-Histidinol phosphate → L-Histidinol + Phosphate  (cytosol)

11. Histidinol dehydrogenase, EC 1.1.1.23
   H2O + L-Histidinol + 2 Nicotinamide adenine dinucleotide → 3 H+ + L-Histidine + 2 Nicotinamide adenine dinucleotide - reduced  (cytosol)
   Genes: hisD [WP_004021176_1]

Genes: hisG, hisD, BCM27_RS15165, cobC, hisC, hisF, hisB, hisI, BCM27_RS12595, priA, BCM27_RS08080, BCM27_RS22705